One subsystem of Geobacillus thermoglucosidasius genome-scale model (biosustain/p-thermo), a genome-scale metabolic model of an organism or community that the file does not name: 69 reactions and 91 genes.

1. R00124, EC 2.7.4.6
   ADP ⇌ tRNA(Glu)  (cytosol)
   Genes: Gthg03789 or Gthg02398

2. R00086, EC 3.6.3.47, 3.6.3.48, 3.6.3.49, 3.6.3.50, 3.6.3.14, 3.6.3.15, 3.6.3.16, 3.6.3.17, 3.6.3.22, 3.6.3.23, 3.6.3.24, 3.6.3.25, 3.6.3.51, 3.6.3.52, 3.6.3.53, 3.6.3.54, 3.6.3.9, 3.6.3.10, 3.6.3.11, 3.6.3.12, 3.6.3.34, 3.6.3.35, 3.6.3.36, 3.6.3.37, 3.6.3.42, 3.6.3.43, 3.6.3.44, 3.6.3.46, 3.6.4.9, 3.6.4.10, 3.6.4.11, 3.6.4.12, 3.6.4.13, 3.6.3.1, 3.6.3.2, 3.6.3.3, 3.6.3.4, 3.6.3.38, 3.6.3.39, 3.6.3.40, 3.6.3.41, 3.6.3.18, 3.6.3.19, 3.6.3.20, 3.6.3.21, 3.6.3.26, 3.6.3.27, 3.6.3.28, 3.6.3.29, 3.6.3.30, 3.6.3.31, 3.6.3.32, 3.6.3.33, 3.6.3.5, 3.6.3.6, 3.6.3.7, 3.6.3.8, 3.6.4.1, 3.6.4.2, 3.6.4.3, 3.6.4.4, 3.6.1.3, 3.6.1.5, 3.6.1.8, 3.6.1.15, 3.6.4.5, 3.6.4.6, 3.6.4.7, 3.6.4.8
   tRNA(Glu) + H2O ⇌ ADP + Orthophosphoric acid  (cytosol)
   Genes: Gthg04127 or Gthg04126 or Gthg04124 or Gthg04125 or Gthg00745 or Gthg04340 or Gthg01869 or Gthg00686 or Gthg02909 or Gthg00160 or Gthg04130 or Gthg02469 or Gthg04131 or Gthg04129 or Gthg04128

3. R00183, EC 3.1.3.5
   H2O + Adenosine 5’-monophosphate ⇌ Adenosine + Orthophosphoric acid  (cytosol)
   Genes: Gthg01523 or Gthg03294

4. R00185, EC 2.7.1.20, 2.7.1.74
   Adenosine + tRNA(Glu) ⇌ ADP + Adenosine 5’-monophosphate  (cytosol)
   Genes: Gthg03940

5. R00127, EC 2.7.4.3
   tRNA(Glu) + Adenosine 5’-monophosphate ⇌ 2 ADP  (cytosol)
   Genes: Gthg03789

6. R00190, EC 2.4.2.7, 2.4.2.8
   Diphosphoric acid + Adenosine 5’-monophosphate ⇌ 5-Phosphoribosyl 1-pyrophosphate + 6-Aminopurine  (cytosol)
   Genes: Gthg03880 or Gthg02814

7. R01049, EC 2.7.6.1
   D-Ribose 5-phosphate + tRNA(Glu) ⇌ 5-Phosphoribosyl 1-pyrophosphate + Adenosine 5’-monophosphate  (cytosol)
   Genes: Gthg03900

8. R01072, EC 2.4.2.14
   5-Phosphoribosyl 1-pyrophosphate + L-Glutamine + H2O ⇌ 5-Phospho-D-ribosylamine + Diphosphoric acid + Glutamate  (cytosol)
   Genes: Gthg04354

9. R00336, EC 3.1.7.2
   H2O + Guanosine 5’-diphosphate,3’-diphosphate ⇌ Diphosphoric acid + Guanosine 5’-diphosphate  (cytosol)
   Genes: Gthg02813

10. R00375, EC 2.7.7.7
   dATP ⇌ Diphosphoric acid + (Deoxyribonucleotide)n+m  (cytosol)
   Genes: Gthg03003 or Gthg02188 or Gthg03919 or Gthg03962 or Gthg01838 or Gthg02946 or Gthg02742 or Gthg02988 or Gthg03936 or Gthg00782

11. R00376, EC 2.7.7.7
   Deoxyguanosine triphosphate ⇌ Diphosphoric acid + (Deoxyribonucleotide)n+m  (cytosol)
   Genes: Gthg02188 or Gthg03003 or Gthg02742 or Gthg03962 or Gthg01838 or Gthg02988 or Gthg03936 or Gthg02946 or Gthg00782 or Gthg03919

12. R00435, EC 2.7.7.6, 2.7.7.19, 2.7.7.48
   tRNA(Glu) ⇌ Diphosphoric acid + (Ribonucleotide)n+m  (cytosol)
   Genes: Gthg03783 or Gthg00795 or Gthg03817 or Gthg04094 or Gthg03818 or Gthg00691

13. R00441, EC 2.7.7.6, 2.7.7.48
   GTP ⇌ (Ribonucleotide)n+m + Diphosphoric acid  (cytosol)
   Genes: Gthg00691 or Gthg03783 or Gthg03817 or Gthg04094 or Gthg03818

14. R01132, EC 2.4.2.8
   Diphosphoric acid + Inosine monophosphate ⇌ 5-Phosphoribosyl 1-pyrophosphate + Hypoxanthine  (cytosol)
   Genes: Gthg03880

15. R01229, EC 2.4.2.7, 2.4.2.8, 2.4.2.22
   5-Phosphoribosyl 1-pyrophosphate + Guanine ⇌ Guanosine 5’-phosphate + Diphosphoric acid  (cytosol)
   Genes: Gthg02030 or Gthg02814 or Gthg03880

16. R00332, EC 2.7.4.8
   tRNA(Glu) + Guanosine 5’-phosphate ⇌ ADP + Guanosine 5’-diphosphate  (cytosol)
   Genes: Gthg00690

17. R00330, EC 2.7.4.6
   tRNA(Glu) + Guanosine 5’-diphosphate ⇌ ADP + GTP  (cytosol)
   Genes: Gthg03789 or Gthg02398

18. R00335, EC 3.6.1.5, 3.6.5.1, 3.6.5.2, 3.6.5.3, 3.6.5.4, 3.6.5.5, 3.6.5.6
   H2O + GTP ⇌ Orthophosphoric acid + Guanosine 5’-diphosphate  (cytosol)
   Genes: Gthg03813

19. R00430, EC 2.7.1.40
   Pyruvic acid + GTP ⇌ Guanosine 5’-diphosphate + Phosphoenolpyruvic acid  (cytosol)
   Genes: Gthg02998

20. R00439, EC 2.7.7.8
   Orthophosphoric acid ⇌ (Ribonucleotide)n+m + Guanosine 5’-diphosphate  (cytosol)
   Genes: Gthg00795

21. R01135, EC 6.3.4.4
   2-Aminosuccinic acid + Inosine monophosphate + GTP ⇌ N6-(1,2-Dicarboxyethyl)AMP + Orthophosphoric acid + Guanosine 5’-diphosphate  (cytosol)
   Genes: Gthg03989

22. R02019, EC 1.17.4.1
   H2O + 2’-Deoxyguanosine 5’-diphosphate + Oxidized thioredoxin ⇌ Thioredoxin + Guanosine 5’-diphosphate  (cytosol)
   Genes: Gthg00129 or Gthg00128 or Gthg02634 or Gthg02632

23. R02017, EC 1.17.4.1
   H2O + Oxidized thioredoxin + dADP ⇌ Thioredoxin + ADP  (cytosol)
   Genes: Gthg02632 or Gthg00129 or Gthg00128 or Gthg02634

24. R01083, EC 4.3.2.2
   N6-(1,2-Dicarboxyethyl)AMP ⇌ Fumarate + Adenosine 5’-monophosphate  (cytosol)
   Genes: Gthg04349

25. R04559, EC 4.3.2.2
   1-(5’-Phosphoribosyl)-5-amino-4-(N-succinocarboxamide)-imidazole ⇌ Fumarate + 1-(5’-Phosphoribosyl)-5-amino-4-imidazolecarboxamide  (cytosol)
   Genes: Gthg04349

26. R04378, EC 2.4.2.7
   1-(5’-Phosphoribosyl)-5-amino-4-imidazolecarboxamide + Diphosphoric acid ⇌ 5-Phosphoribosyl 1-pyrophosphate + 5-Amino-4-imidazolecarboxyamide  (cytosol)
   Genes: Gthg02814

27. R02142, EC 2.4.2.8, 2.4.2.22
   5-Phosphoribosyl 1-pyrophosphate + Xanthine ⇌ Xanthylic acid + Diphosphoric acid  (cytosol)
   Genes: Gthg02030 or Gthg03880

28. R01230, EC 6.3.5.2
   Xanthylic acid + tRNA(Glu) + Ammonia ⇌ Guanosine 5’-phosphate + Diphosphoric acid + Adenosine 5’-monophosphate  (cytosol)
   Genes: Gthg04334

29. R01227, EC 3.1.3.5
   Guanosine 5’-phosphate + H2O ⇌ Guanosine + Orthophosphoric acid  (cytosol)
   Genes: Gthg03294 or Gthg01523

30. R02147, EC 2.4.2.1, 2.4.2.15
   Guanosine + Orthophosphoric acid ⇌ Guanine + Ribose 1-phosphate  (cytosol)
   Genes: Gthg01992 or Gthg02524

31. R01969, EC 2.4.2.1, 2.4.2.4
   Deoxyguanosine + Orthophosphoric acid ⇌ Guanine + 2-Deoxy-D-ribose 1-phosphate  (cytosol)
   Genes: Gthg01992 or Gthg02524

32. R02557, EC 2.4.2.1
   Orthophosphoric acid + 2’-Deoxyadenosine ⇌ 6-Aminopurine + 2-Deoxy-D-ribose 1-phosphate  (cytosol)
   Genes: Gthg01992 or Gthg02524

33. R01244, EC 3.5.4.2
   H2O + 6-Aminopurine ⇌ Hypoxanthine + Ammonia  (cytosol)
   Genes: Gthg04361

34. R01863, EC 2.4.2.1, 2.4.2.15
   Orthophosphoric acid + Inosine ⇌ Ribose 1-phosphate + Hypoxanthine  (cytosol)
   Genes: Gthg01992 or Gthg02524

35. R02748, EC 2.4.2.1, 2.4.2.4
   Orthophosphoric acid + Deoxyinosine ⇌ 2-Deoxy-D-ribose 1-phosphate + Hypoxanthine  (cytosol)
   Genes: Gthg01992 or Gthg02524

36. R01057, EC 5.4.2.2, 5.4.2.7
   Ribose 1-phosphate ⇌ D-Ribose 5-phosphate  (cytosol)
   Genes: Gthg00084 or Gthg01565 or Gthg02525

37. R01054, EC 3.6.1.13, 3.6.1.21, 3.6.1.53, 3.6.1.-
   H2O + ADP-ribose ⇌ D-Ribose 5-phosphate + Adenosine 5’-monophosphate  (cytosol)
   Genes: Gthg00954 or Gthg02297 or Gthg02531 or Gthg02962 or Gthg00677 or Gthg04366 or Gthg03104 or Gthg04856 or Gthg03421 or Gthg02449 or Gthg04213 or Gthg00707 or Gthg00700 or Gthg00678

38. R00429, EC 2.7.6.5
   GTP + tRNA(Glu) ⇌ Guanosine 5’-triphosphate,3’-diphosphate + Adenosine 5’-monophosphate  (cytosol)
   Genes: Gthg02813

39. R01231, EC 6.3.5.2
   L-Glutamine + H2O + tRNA(Glu) + Xanthylic acid ⇌ Guanosine 5’-phosphate + Diphosphoric acid + Glutamate + Adenosine 5’-monophosphate  (cytosol)
   Genes: Gthg04334

40. R04463, EC 6.3.5.3
   N-Formyl-GAR + H2O + tRNA(Glu) + L-Glutamine ⇌ 2-(Formamido)-N1-(5-phospho-D-ribosyl)acetamidine + ADP + Orthophosphoric acid + Glutamate  (cytosol)
   Genes: Gthg04353 or Gthg04351 or Gthg04352

41. R04208, EC 6.3.3.1
   tRNA(Glu) + 2-(Formamido)-N1-(5-phospho-D-ribosyl)acetamidine ⇌ 1-(5-Phospho-D-ribosyl)-5-aminoimidazole + ADP + Orthophosphoric acid  (cytosol)
   Genes: Gthg04355

42. R04209, EC 4.1.1.21
   1-(5-Phospho-D-ribosyl)-5-amino-4-imidazolecarboxylate ⇌ 1-(5-Phospho-D-ribosyl)-5-aminoimidazole + CO2  (cytosol)
   Genes: Gthg04347

43. R07404, EC 6.3.4.18
   1-(5-Phospho-D-ribosyl)-5-aminoimidazole + tRNA(Glu) + HCO3- ⇌ 5-Carboxyamino-1-(5-phospho-D-ribosyl)imidazole + ADP + Orthophosphoric acid  (cytosol)
   Genes: Gthg04348

44. R07405, EC 5.4.99.18
   5-Carboxyamino-1-(5-phospho-D-ribosyl)imidazole ⇌ 1-(5-Phospho-D-ribosyl)-5-amino-4-imidazolecarboxylate  (cytosol)
   Genes: Gthg00000

45. R04591, EC 6.3.2.6
   1-(5-Phospho-D-ribosyl)-5-amino-4-imidazolecarboxylate + tRNA(Glu) + 2-Aminosuccinic acid ⇌ 1-(5’-Phosphoribosyl)-5-amino-4-(N-succinocarboxamide)-imidazole + ADP + Orthophosphoric acid  (cytosol)
   Genes: Gthg04350

46. R00437, EC 2.7.7.8
   Orthophosphoric acid ⇌ ADP + (Ribonucleotide)n+m  (cytosol)
   Genes: Gthg00795

47. R01126, EC 3.1.3.5
   Inosine monophosphate + H2O ⇌ Inosine + Orthophosphoric acid  (cytosol)
   Genes: Gthg01523 or Gthg03294

48. R01561, EC 2.4.2.1
   Adenosine + Orthophosphoric acid ⇌ 6-Aminopurine + Ribose 1-phosphate  (cytosol)
   Genes: Gthg01992 or Gthg02524

49. R02297, EC 2.4.2.1, 2.4.2.-
   Xanthosine + Orthophosphoric acid ⇌ Ribose 1-phosphate + Xanthine  (cytosol)
   Genes: Gthg01992 or Gthg03427 or Gthg02524

50. R01968, EC 3.1.3.5, 3.1.3.89
   H2O + Deoxyguanylic acid ⇌ Deoxyguanosine + Orthophosphoric acid  (cytosol)
   Genes: Gthg01523 or Gthg03294

51. R01967, EC 2.7.1.113
   tRNA(Glu) + Deoxyguanosine ⇌ Deoxyguanylic acid + ADP  (cytosol)
   Genes: Gthg03939

52. R02090, EC 2.7.4.8, 2.7.4.12
   tRNA(Glu) + Deoxyguanylic acid ⇌ 2’-Deoxyguanosine 5’-diphosphate + ADP  (cytosol)
   Genes: Gthg00690

53. R01857, EC 2.7.4.6
   2’-Deoxyguanosine 5’-diphosphate + tRNA(Glu) ⇌ Deoxyguanosine triphosphate + ADP  (cytosol)
   Genes: Gthg02398 or Gthg03789

54. R01858, EC 2.7.1.40
   Pyruvic acid + Deoxyguanosine triphosphate ⇌ 2’-Deoxyguanosine 5’-diphosphate + Phosphoenolpyruvic acid  (cytosol)
   Genes: Gthg02998

55. R00200, EC 2.7.1.40
   ADP + Phosphoenolpyruvic acid → tRNA(Glu) + Pyruvic acid  (cytosol)
   Genes: Gthg02998

56. R01138, EC 2.7.1.40
   dATP + Pyruvic acid ⇌ dADP + Phosphoenolpyruvic acid  (cytosol)
   Genes: Gthg02998

57. R01137, EC 2.7.4.6
   tRNA(Glu) + dADP ⇌ dATP + ADP  (cytosol)
   Genes: Gthg02398 or Gthg03789

58. R01547, EC 2.7.4.3, 2.7.4.11
   tRNA(Glu) + 2’-Deoxyadenosine 5’-phosphate ⇌ dADP + ADP  (cytosol)
   Genes: Gthg03789

59. R00722, EC 2.7.4.6
   tRNA(Glu) + Inosine 5’-diphosphate ⇌ ADP + Inosine tripolyphosphate  (cytosol)
   Genes: Gthg03789 or Gthg02398

60. R02089, EC 2.7.1.76
   tRNA(Glu) + 2’-Deoxyadenosine ⇌ 2’-Deoxyadenosine 5’-phosphate + ADP  (cytosol)
   Genes: Gthg03940

61. R02088, EC 3.1.3.5, 3.1.3.89
   2’-Deoxyadenosine 5’-phosphate + H2O ⇌ 2’-Deoxyadenosine + Orthophosphoric acid  (cytosol)
   Genes: Gthg03294 or Gthg01523

62. R02719, EC 3.1.3.5
   Xanthylic acid + H2O ⇌ Xanthosine + Orthophosphoric acid  (cytosol)
   Genes: Gthg03294 or Gthg01523

63. R03409, EC 3.6.1.11, 3.6.1.40
   Guanosine 5’-triphosphate,3’-diphosphate + H2O ⇌ Orthophosphoric acid + Guanosine 5’-diphosphate,3’-diphosphate  (cytosol)
   Genes: Gthg01218 or Gthg01217

64. R04144, EC 6.3.4.13
   tRNA(Glu) + 5-Phospho-D-ribosylamine + Gly ⇌ N1-(5-Phospho-D-ribosyl)glycinamide + ADP + Orthophosphoric acid  (cytosol)
   Genes: Gthg04358

65. R04325, EC 2.1.2.2
   10-Formyltetrahydrofolate + N1-(5-Phospho-D-ribosyl)glycinamide ⇌ Tetrahydrofolate + N-Formyl-GAR  (cytosol)
   Genes: Gthg04356

66. R04560, EC 2.1.2.3
   10-Formyltetrahydrofolate + 1-(5’-Phosphoribosyl)-5-amino-4-imidazolecarboxamide ⇌ Tetrahydrofolate + 5’-Phosphoribosyl-5-formamido-4-imidazolecarboxamide  (cytosol)
   Genes: Gthg04357

67. R01127, EC 2.1.2.3, 3.5.4.10
   H2O + Inosine monophosphate ⇌ 5’-Phosphoribosyl-5-formamido-4-imidazolecarboxamide  (cytosol)
   Genes: Gthg04357

68. R01130, EC 1.1.1.205
   H2O + Inosine monophosphate + Nadide ⇌ Xanthylic acid + Reduced nicotinamide adenine dinucleotide + H+  (cytosol)
   Genes: Gthg03946

69. R00131, EC 3.5.1.5
   Carbamide + H2O ⇌ CO2 + 2 Ammonia  (cytosol)
   Genes: Gthg01301 or Gthg01300 or Gthg01299

Genes: Gthg04127, Gthg04126, Gthg04124, Gthg04125, Gthg00745, Gthg04340, Gthg01869, Gthg00686, Gthg02909, Gthg00160, Gthg04130, Gthg02469, Gthg04131, Gthg04129, Gthg04128, Gthg03789, Gthg02398, Gthg01301, Gthg01300, Gthg01299, Gthg01523, Gthg03294, Gthg03940, Gthg03880, Gthg02814, Gthg02998, Gthg00690, Gthg03813, Gthg02813, Gthg03003, Gthg02188, Gthg03919, Gthg03962, Gthg01838, Gthg02946, Gthg02742, Gthg02988, Gthg03936, Gthg00782, Gthg03783, Gthg00795, Gthg03817, Gthg04094, Gthg03818, Gthg00691, Gthg03900, Gthg00954, Gthg02297, Gthg02531, Gthg02962, Gthg00677, Gthg04366, Gthg03104, Gthg04856, Gthg03421, Gthg02449, Gthg04213, Gthg00707, Gthg00700, Gthg00678, Gthg00084, Gthg01565, Gthg02525, Gthg04354, Gthg04349, Gthg04357, Gthg03946, Gthg03989, Gthg02030, Gthg04334, Gthg04361, Gthg01992, Gthg02524, Gthg03939, Gthg02632, Gthg00129, Gthg00128, Gthg02634, Gthg03427, Gthg01218, Gthg01217, Gthg04358, Gthg04355, Gthg04347, Gthg04356, Gthg04353, Gthg04351, Gthg04352, Gthg04350, Gthg00000, Gthg04348

Subsystem: Purine metabolism